AGORA2 Streptococcus mutans TCI 82: Lysine metabolism
Organism: Streptococcus mutans TCI 82
11 reactions and 11 genes.

- N2-Acetyl-L-aminoadipyl-delta-phosphate + NADPH => N2-Acetyl-L-aminoadipate semialdehyde + NADP+ + phosphate in the cytosol. Lysine biosynthesis AAA pathway 2/AcetylCoA to Lysine, encoded by I6L88_RS04405 [WP_002263802.1] or K5E_RS0104405.
- 2-Oxoglutarate + N6-Acetyl-LL-2,6-diaminoheptanedioate <=> N Acetyl L 2 amino 6 oxopimelate + L-glutamate in the cytosol. Acetyl-L,L-diaminopimelate aminotransferase (EC 2.6.1.-), encoded by K5E_RS0100145.
- H2O + NAD+ + L-saccharopinate(1-) <=> L-allysine + L-glutamate + H+ + NADH in the cytosol. N6-(L-1,3-Dicarboxypropyl)-L-lysine:NAD+ oxidoreductase, encoded by I6L88_RS03120 [WP_002268538.1].
- H2O + Lysopine + NADP+ <=> H+ + L-lysine + NADPH + Pyruvate in the cytosol. N2-(D-1-carboxylethyl)-L-lysine:NADP+ oxidoreductase (L-lysine-forming), encoded by WP_002263447.1 or K5E_RS0108895.
- L-Aspartate 4-semialdehyde + Pyruvate => 2,3-Dihydrodipicolinate + 2 H2O + H+ in the cytosol. dihydrodipicolinate synthase (EC 4.3.3.7), no gene assigned.
- 2,3-Dihydrodipicolinate + H+ + NADPH => NADP+ + 2,3,4,5-Tetrahydrodipicolinate in the cytosol. dihydrodipicolinate reductase (NADPH) (EC 1.3.1.26), encoded by WP_002262047.1.
- NAD+ + 2,3,4,5-Tetrahydrodipicolinate <=> 2,3-Dihydrodipicolinate + H+ + NADH in the cytosol. 2,3,4,5-Tetrahydrodipicolinate:NAD+ oxidoreductase, encoded by WP_002262047.1.
- H2O + N6-Acetyl-LL-2,6-diaminoheptanedioate => LL-2,6-Diaminoheptanedioate + Acetate in the cytosol. N-acetyl-L,L-diaminopimelate deacetylase irreversible, encoded by K5E_RS0101370.
- LL-2,6-Diaminoheptanedioate <=> meso-2,6-Diaminoheptanedioate in the cytosol. diaminopimelate epimerase (EC 5.1.1.7), encoded by I6L88_RS05240 [WP_002261952.1].
- meso-2,6-Diaminoheptanedioate + H+ => CO2 + L-lysine in the cytosol. diaminopimelate decarboxylase (EC 4.1.1.20), encoded by K5E_RS0107765 or WP_002262554.1.
- L-2-Amino-6-oxopimelate => H2O + H+ + 2,3,4,5-Tetrahydrodipicolinate in the cytosol. L-2-Amino-6-oxopimelate conversion to 2,3,4,5-Tetrahydrodipicolinate (spontaneous), no gene assigned.

Genes: I6L88_RS04405, K5E_RS0104405, K5E_RS0100145, WP_002263447.1, K5E_RS0108895, K5E_RS0101370, K5E_RS0107765, WP_002262554.1, I6L88_RS05240, WP_002262047.1, I6L88_RS03120